B_wexlerae (DriesClose/Validation-PaRMMoSaHN): PWY-8184
Organism: an organism or community that the file does not name
4 reactions and 2 genes.

- 2-Oxoglutarate + L-Leucine <=> L-Glutamate + 4MOP in the cytosol. L-Leucine:2-oxoglutarate aminotransferase (EC 2.6.1.42), encoded by KMAKEL_03075.
- 2-Oxoglutarate + L-Valine <=> L-Glutamate + 3-Methyl-2-oxobutanoate in the cytosol. L-Valine:2-oxoglutarate aminotransferase (EC 2.6.1.42), encoded by KMAKEL_03075.
- 2-Oxoglutarate + L-Isoleucine <=> L-Glutamate + 3MOP in the cytosol. L-Isoleucine:2-oxoglutarate aminotransferase (EC 2.6.1.42), encoded by KMAKEL_03075.
- CoA + 2-Oxobutyrate + 2 Oxidizedferredoxin => H+ + CO2 + Propionyl-CoA + 2 Reducedferredoxin in the cytosol. 2-oxobutanoate:ferredoxin 2-oxidoreductase (CoA-propionylating) (EC 1.2.7.1, 1.2.7.2), encoded by KMAKEL_18900.

Genes: KMAKEL_03075, KMAKEL_18900